Nitrogen metabolism in Streptococcus sp. A12
Subsystem of 1759399.3 (emmamglass/PATHGENN), a genome-scale metabolic model of Streptococcus sp. A12. It holds 3 reactions and 6 genes.
The model file names no subsystems; reactions are grouped by the subsystem or pathway that their identifiers have in BiGG, VMH, KEGG or MetaCyc, so a group may be only a fragment of its pathway.
Gene identifiers with a prefix, such as stra:ATM98_00995, appear to be sequence matches in KEGG and can belong to other species.

- Carbamate + ATP <-> ADP + Carbamoylphosphate in the cytosol. ATP:carbamate phosphotransferase (EC 2.7.2.2), encoded by stra:ATM98_00995 or stra:ATM98_02860 or haxi:HAALTHF_04080n or stra:ATM98_02855.
- Ethylnitronate + O2 + H+ + FMNH2 <-> H2O + FMN + Acetaldehyde + Nitrite in the cytosol. ethylnitronate:oxygen 2-oxidoreductase (nitrite-forming) (EC 1.13.12.16), encoded by amij:EQM06_11510.
- Nitrite + 3 NADH + 4 H+ -> NH4OH + H2O + 3 NAD in the cytosol. ammonium-hydroxide:NADP+ oxidoreductase (EC 1.7.1.4), encoded by ccb:Clocel_3480.